MANNCAT-PWY, PWY-5659 in Pseudomonas putida KT2440
Subsystem of Generated from BioCyc Pathway/Genome Database (SystemsBioinformatics/pub-data), a genome-scale metabolic model of Pseudomonas putida KT2440. It holds 3 reactions and 3 genes.

1. MANNPISOM-RXN-MANNOSE-6P//FRUCTOSE-6P.24., EC 5.3.1.8
   alpha-D-mannopyranose 6-phosphate <=> beta-D-fructofuranose 6-phosphate  (CCO-CYTOSOL)
   Genes: (PP_1776) or (PP_4860) or (PP_1277)
   Note: BIOCYC: MANNPISOM-RXN

2. MANNPISOM-RXN-CPD-15711//FRUCTOSE-6P.23., EC 5.3.1.8
   beta-D-mannopyranose 6-phosphate <=> beta-D-fructofuranose 6-phosphate  (CCO-CYTOSOL)
   Genes: (PP_1776) or (PP_4860) or (PP_1277)
   Note: BIOCYC: MANNPISOM-RXN

3. D-mannose-6-phosphate aldose-ketose-isomerase (MANNPISOM-RXN), EC 5.3.1.8
   D-mannopyranose 6-phosphate <=> beta-D-fructofuranose 6-phosphate  (CCO-CYTOSOL)
   Genes: (PP_1776) or (PP_4860) or (PP_1277)
   Note: BIOCYC: MANNPISOM-RXN

Genes: PP_1776, PP_4860, PP_1277